One subsystem of Path2Models BMID000000140839, a genome-scale metabolic model of Shewanella piezotolerans (strain WP3 / JCM 13877): 24 reactions and 25 genes.
The model assigns no subsystems; reactions are grouped by the KEGG pathway of their KEGG reaction, so a group may be only a fragment of its pathway. Arrows are two-way because the pipeline did not curate directions.

1. Acetyl-CoA:acetyl-CoA C-acetyltransferase, EC 2.3.1.16, 2.3.1.9
   CoA + acetoacetyl-CoA(4-) ⇌ 2 acetyl-CoA(4-)  (intracellular)
   Genes: swp_3387
   KEGG R00238

2. 3-Oxopropanoate:NAD+ oxidoreductase (decarboxylating, CoA-acetylating), EC 1.2.1.-, 1.2.1.18, 1.2.1.27
   CoA + 3-oxopropanoate + NAD(+) ⇌ NADH(2-) + CO(2) + acetyl-CoA(4-)  (intracellular)
   Genes: swp_3386 or swp_4179
   KEGG R00705

3. 3-Oxopropanoate:NADP+ oxidoreductase (decarboxylating, CoA-acetylating), EC 1.2.1.-, 1.2.1.18
   CO(2) + acetyl-CoA(4-) + NADPH ⇌ CoA + 3-oxopropanoate + NADP(+)  (intracellular)
   Genes: swp_3386 or swp_4179 or MetaCyc_GH6V_4059_MONOMER
   KEGG R00706

4. L-Alanine:3-oxopropanoate aminotransferase, EC 2.6.1.18
   3-oxopropanoate + L-alanine zwitterion ⇌ beta-alanine zwitterion + pyruvate  (intracellular)
   Genes: swp_4178 or swp_0970 or MetaCyc_GH6V_4058_MONOMER
   KEGG R00907

5. beta-alanine:2-oxoglutarate aminotransferase, EC 2.6.1.19, 2.6.1.55
   3-oxopropanoate + L-glutamate ⇌ beta-alanine zwitterion + 2-oxoglutarate  (intracellular)
   Genes: swp_0970 or swp_4178 or MetaCyc_GH6V_935_MONOMER
   KEGG R00908

6. (2S,3R)-3-hydroxybutane-1,2,3-tricarboxylate pyruvate-lyase (succinate-forming), EC 4.1.3.30
   pyruvate + succinate(2-) ⇌ (2S,3R)-3-hydroxybutane-1,2,3-tricarboxylate  (intracellular)
   Genes: swp_2428
   KEGG R00409

7. (2S,3R)-3-Hydroxybutane-1,2,3-tricarboxylate hydro-lyase, EC 4.2.1.99
   (2S,3R)-3-hydroxybutane-1,2,3-tricarboxylate ⇌ (Z)-but-2-ene-1,2,3-tricarboxylate + H2O  (intracellular)
   Genes: swp_4740 or MetaCyc_GH6V_2381_MONOMER
   KEGG R04425

8. 3-oxopropanoate:NADP+ oxidoreductase (CoA-malonylating), EC 1.2.1.-, 1.2.1.18, 1.2.1.75
   H(+) + malonyl-CoA(5-) + NADPH ⇌ CoA + 3-oxopropanoate + NADP(+)  (intracellular)
   Genes: swp_3386 or swp_4179
   KEGG R00740

9. 3-hydroxypropanoate:NAD+ oxidoreductase, EC 1.1.1.59
   H(+) + NADH(2-) + 3-oxopropanoate ⇌ NAD(+) + 3-hydroxypropanoate  (intracellular)
   Genes: MetaCyc_GH6V_3707_MONOMER
   KEGG R01608

10. R03158, EC 3.1.2.4
   H(+) + CoA + 3-hydroxypropanoate ⇌ 3-hydroxypropanoyl-CoA(4-) + H2O  (intracellular)
   KEGG R03158

11. 3-Hydroxypropionyl-CoA hydro-lyase, EC 4.2.1.116, 4.2.1.17
   H2O + acryloyl-CoA(4-) ⇌ 3-hydroxypropanoyl-CoA(4-)  (intracellular)
   Genes: swp_0035 or swp_3139 or MetaCyc_GH6V_3300_MONOMER
   KEGG R03045

12. (S)-Methylmalonate semialdehyde:NAD+ oxidoreductase (CoA-propanoylating), EC 1.2.1.27
   CoA + NAD(+) + (S)-methylmalonate semialdehyde ⇌ NADH(2-) + CO(2) + propionyl-CoA(4-)  (intracellular)
   Genes: swp_3386 or swp_4179
   KEGG R00935

13. 3-Oxopropanoate:NAD+ oxidoreductase (decarboxylating, CoA-acetylating), EC 1.2.1.18
   H(+) + NADH(2-) + (R)-methylmalonyl-CoA(5-) ⇌ CoA + NAD(+) + (S)-methylmalonate semialdehyde  (intracellular)
   Genes: swp_3386 or swp_4179
   KEGG R03381

14. Propane-1,3-diol:NAD+ 1-oxidoreductase, EC 1.1.1.1, 1.1.1.202
   H(+) + NADH(2-) + propanal ⇌ propan-1-ol + NAD(+)  (intracellular)
   KEGG R02377

15. propanoyl-CoA:phosphate propanoyltransferase, EC 2.3.1.8, 2.3.1.n10
   CoA + propanoyl phosphate ⇌ propionyl-CoA(4-) + phosphate  (intracellular)
   Genes: swp_1948
   KEGG R00921

16. propanoyl-CoA:formate C-propanoyltransferase, EC 2.3.1.54
   formate + propionyl-CoA(4-) ⇌ CoA + 2-oxobutanoate  (intracellular)
   Genes: swp_1952
   KEGG R06987

17. 1-aminocyclopropane-1-carboxylate aminohydrolase (isomerizing), EC 3.5.99.7
   NH4(+) + 2-oxobutanoate ⇌ 1-aminocyclopropanecarboxylic acid zwitterion + H2O  (intracellular)
   Genes: MetaCyc_GH6V_2799_MONOMER
   KEGG R00997

18. Propionyladenylate:CoA propionyltransferase, EC 6.2.1.1, 6.2.1.17
   H(+) + AMP + propionyl-CoA(4-) ⇌ CoA + propanoyl-AMP(1-)  (intracellular)
   Genes: swp_3440 or swp_1842
   KEGG R00926

19. ATP:propanoate adenylyltransferase, EC 2.8.3.1, 6.2.1.1, 6.2.1.17
   H(+) + ATP + propionate ⇌ diphosphate(3-) + propanoyl-AMP(1-)  (intracellular)
   Genes: swp_3440 or swp_1842
   KEGG R01354

20. propanoyl-CoA:oxaloacetate C-propanoyltransferase (thioester-hydrolysing, 1-carboxyethyl-forming), EC 2.3.3.5, 4.1.3.31
   H2O + oxaloacetate + propionyl-CoA(4-) ⇌ H(+) + (2R,3S)-2-methylcitrate + CoA  (intracellular)
   Genes: swp_2429
   KEGG R00931

21. Acetyl-CoA:carbon-dioxide ligase (ADP-forming), EC 6.4.1.2
   H(+) + malonyl-CoA(5-) + ADP + phosphate ⇌ acetyl-CoA(4-) + ATP + bicarbonate  (intracellular)
   Genes: swp_4618
   KEGG R00742

22. ATP:propanoate phosphotransferase, EC 2.7.2.1, 2.7.2.15
   ATP + propionate ⇌ propanoyl phosphate + ADP  (intracellular)
   Genes: swp_1949
   KEGG R01353

23. Succinate:CoA ligase (ADP-forming), EC 6.2.1.4, 6.2.1.5
   ADP + phosphate + succinyl-CoA(5-) ⇌ CoA + succinate(2-) + ATP  (intracellular)
   Genes: swp_2946 or swp_2947
   KEGG R00405

24. Succinate:CoA ligase (GDP-forming), EC 6.2.1.4
   H(+) + CoA + succinate(2-) + GTP ⇌ GDP(2-) + phosphate + succinyl-CoA(5-)  (intracellular)
   Genes: swp_2946 or swp_2947
   KEGG R00432

Genes: swp_2946, swp_2947, swp_3387, swp_3386, swp_4179, swp_0035, swp_3139, MetaCyc_GH6V_3300_MONOMER, MetaCyc_GH6V_4059_MONOMER, swp_4178, swp_0970, MetaCyc_GH6V_4058_MONOMER, MetaCyc_GH6V_935_MONOMER, swp_4618, swp_1948, swp_1952, swp_4740, MetaCyc_GH6V_2381_MONOMER, swp_3440, swp_1842, swp_1949, swp_2428, swp_2429, MetaCyc_GH6V_3707_MONOMER, MetaCyc_GH6V_2799_MONOMER

Subsystem: Propanoate metabolism